Thiamine metabolism in Ligilactobacillus salivarius
Subsystem of Lactobacillus salivarius strain AH43324 (Tjmoutinho/Lactobacillus), a genome-scale metabolic model of Ligilactobacillus salivarius. It holds 6 reactions and 5 genes.
The model file names no subsystems; reactions are grouped by the subsystem or pathway that their identifiers have in BiGG, VMH, KEGG or MetaCyc, so a group may be only a fragment of its pathway.

- ATP + Thiamin <=> AMP + TPP + H+ in the cytosol. ATP:thiamine diphosphotransferase (EC 2.7.6.2), encoded by 1624__SBML_DOTFSBML_DOT__peg_._527.
- ATP + H+ + Thiamine phosphate <=> ADP + TPP in the cytosol. ATP:thiamin-phosphate phosphotransferase (EC 2.7.4.16), encoded by 1624__SBML_DOTFSBML_DOT__peg_._592.
- H2O + Thiamin => H+ + Toxopyrimidine + 4-Methyl-5--2-hydroxyethyl-thiazole in the cytosol. Thiamin hydrolase (EC 3.5.99.2), encoded by 1624__SBML_DOTFSBML_DOT__peg_._1454.
- ATP + Toxopyrimidine <=> ADP + H+ + 4-Amino-5-phosphomethyl-2-methylpyrimidine in the cytosol. ATP:4-amino-5-hydroxymethyl-2-methylpyrimidine 5-phosphotransferase (EC 2.7.1.49), encoded by 1624__SBML_DOTFSBML_DOT__peg_._1586.
- ATP + H+ + 4-Amino-5-phosphomethyl-2-methylpyrimidine <=> ADP + 4-Amino-2-methyl-5-diphosphomethylpyrimidine in the cytosol. ATP:4-amino-2-methyl-5-phosphomethylpyrimidine phosphotransferase (EC 2.7.4.7), encoded by 1624__SBML_DOTFSBML_DOT__peg_._1586.
- Pyruvate + H+ + Glyceraldehyde3-phosphate => CO2 + 1-deoxy-D-xylulose5-phosphate in the cytosol. 1-Deoxy-D-xylulose-5-phosphate pyruvate-lyase (carboxylating) (EC 2.2.1.7), encoded by 1624__SBML_DOTFSBML_DOT__peg_._65.